Model Exported from COBRA Toolbox (emilpaulitz/PCM): MetaCyc:L-leucine biosynthesis
Organism: an organism or community that the file does not name
12 reactions and 8 genes.

1. L-Leucine:2-oxoglutarate aminotransferase, EC 2.6.1.42
   alpha-Ketoglutarate, 2-Oxoglutarate + L-Leucine + 0.0861593 prot_G00840 => Glutamate + 4-Methyl-2-oxopentanoate  (chloroplast)
   Genes: ATAre_6_3G44950

2. L-Leucine:2-oxoglutarate aminotransferase (reversible), EC 2.6.1.42
   Glutamate + 4-Methyl-2-oxopentanoate + 0.148933 prot_G00840 => alpha-Ketoglutarate, 2-Oxoglutarate + L-Leucine  (chloroplast)
   Genes: ATAre_6_3G44950

3. acetyl-CoA:3-methyl-2-oxobutanoate C-acetyltransferase (thioester-hydrolysing, carboxymethyl-forming);, EC 2.3.3.13
   H2O, water + [FA0705] CoA 2:0 [Acetyl coenzyme A] + 3-Methyl-2-oxobutanoate + 0.0352951 prot_G00395 => H+, proton + alpha-Isopropylmalate + CoA  (chloroplast)
   Genes: ATAre_6_1G27050

4. 2-Isopropylmalate hydro-lyase, EC 4.2.1.33
   2 H+, proton + alpha-Isopropylmalate + 7.76034e-05 prot_G00567 + 0.000159793 prot_G00966 => H2O, water + 2-Isopropylmaleate  (chloroplast)
   Genes: ATAre_6_2G41870 and ATAre_6_4G20470

5. acetyl-CoA:3-methyl-2-oxobutanoate C-acetyltransferase (thioester-hydrolysing, carboxymethyl-forming);, EC 2.3.3.13
   H2O, water + [FA0705] CoA 2:0 [Acetyl coenzyme A] + 3-Methyl-2-oxobutanoate + 0.0350235 prot_G00081 => H+, proton + alpha-Isopropylmalate + CoA  (chloroplast)
   Genes: ATAre_6_1G65720

6. 3-Isopropylmalate hydro-lyase, EC 4.2.1.33
   2 H+, proton + (2R,3S)-3-Isopropylmalate + 7.76034e-05 prot_G00567 + 0.000159793 prot_G00966 => H2O, water + 2-Isopropylmaleate  (chloroplast)
   Genes: ATAre_6_2G41870 and ATAre_6_4G20470

7. acetyl-CoA:3-methyl-2-oxobutanoate C-acetyltransferase (thioester-hydrolysing, carboxymethyl-forming);, EC 2.3.3.13
   H2O, water + [FA0705] CoA 2:0 [Acetyl coenzyme A] + 3-Methyl-2-oxobutanoate + 0.0283117 prot_G01532 => H+, proton + alpha-Isopropylmalate + CoA  (chloroplast)
   Genes: ATAre_6_5G29710

8. (2R,3S)-3-isopropylmalate:NAD+ oxidoreductase, EC 1.1.1.85
   H+, proton + (2R,3S)-3-Isopropylmalate + NAD+ + 1.10641 prot_G00323 => NADH + (2S)-2-Isopropyl-3-oxosuccinate  (chloroplast)
   Genes: ATAre_6_1G71990

9. 2-Oxo-4-methyl-3-carboxypentanoate decarboxylation, EC 1.1.1.85
   (2S)-2-Isopropyl-3-oxosuccinate + 1.10641 prot_G00323 => H+, proton + 4-Methyl-2-oxopentanoate + CO2, carbon dioxide  (chloroplast)
   Genes: ATAre_6_1G71990

10. acetyl-CoA:3-methyl-2-oxobutanoate C-acetyltransferase (thioester-hydrolysing, carboxymethyl-forming);, EC 2.3.3.13
   H2O, water + [FA0705] CoA 2:0 [Acetyl coenzyme A] + 3-Methyl-2-oxobutanoate + 0.0284173 prot_G01466 => H+, proton + alpha-Isopropylmalate + CoA  (chloroplast)
   Genes: ATAre_6_5G29720

11. 2-Isopropylmalate hydro-lyase (reversible), EC 4.2.1.33
   H2O, water + 2-Isopropylmaleate + 7.76034e-05 prot_G00567 + 0.000159793 prot_G00966 => 2 H+, proton + alpha-Isopropylmalate  (chloroplast)
   Genes: ATAre_6_2G41870 and ATAre_6_4G20470

12. 3-Isopropylmalate hydro-lyase (reversible), EC 4.2.1.33
   H2O, water + 2-Isopropylmaleate + 7.76034e-05 prot_G00567 + 0.000159793 prot_G00966 => 2 H+, proton + (2R,3S)-3-Isopropylmalate  (chloroplast)
   Genes: ATAre_6_2G41870 and ATAre_6_4G20470